A KEGG organism pathway
Organism: Pectobacterium carotovorum subsp. carotovorum PC1 (Prokaryotes > Bacteria > Enterobacteria > Pectobacterium) (part 1 of 8)
Genes are placed on KEGG's reference pathway by orthology. The organism may not use every step.

Reaction sequence 1:
(1) Acetyl-[acyl-carrier protein] + Malonyl-[acyl-carrier protein] <=> Acetoacetyl-[acp]. Acetyl-[acyl-carrier protein] + Malonyl-[acyl-carrier protein] <=> Acetoacetyl-[acp] + CO2 + Acyl-carrier protein (R04355, EC 2.3.1.179, 2.3.1.41). Catalysed by 3-oxoacyl-[acyl-carrier-protein] synthase I: PC1_2805; 3-oxoacyl-[acyl-carrier-protein] synthase II: PC1_2501.
(2) Acetoacetyl-[acp] <=> (3R)-3-Hydroxybutanoyl-[acyl-carrier protein]. (3R)-3-Hydroxybutanoyl-[acyl-carrier protein] + NADP+ <=> Acetoacetyl-[acp] + NADPH + H+ (R04533, EC 1.1.1.100). Catalysed by 3-oxoacyl-[acyl-carrier protein] reductase: PC1_2503.
(3) (3R)-3-Hydroxybutanoyl-[acyl-carrier protein] <=> But-2-enoyl-[acyl-carrier protein]. (3R)-3-Hydroxybutanoyl-[acyl-carrier protein] <=> But-2-enoyl-[acyl-carrier protein] + H2O (R04428, EC 4.2.1.59). Catalysed by 3-hydroxyacyl-[acyl-carrier protein] dehydratase / trans-2-decenoyl-[acyl-carrier protein] isomerase: PC1_2552; 3-hydroxyacyl-[acyl-carrier-protein] dehydratase: PC1_0952.
(4) But-2-enoyl-[acyl-carrier protein] <=> Butyryl-[acp]. Butyryl-[acp] + NAD+ <=> But-2-enoyl-[acyl-carrier protein] + NADH + H+ (R04429, EC 1.3.1.9). Catalysed by enoyl-[acyl-carrier protein] reductase I: PC1_2347. Alternatively: Butyryl-[acp] + NADP+ <=> But-2-enoyl-[acyl-carrier protein] + NADPH + H+ (R04430, EC 1.3.1.10). Catalysed by enoyl-[acyl-carrier protein] reductase I: PC1_2347.
(5) Butyryl-[acp] + Malonyl-[acyl-carrier protein] <=> 3-Oxohexanoyl-[acp]. Butyryl-[acp] + Malonyl-[acyl-carrier protein] <=> 3-Oxohexanoyl-[acp] + CO2 + Acyl-carrier protein (R04952, EC 2.3.1.179, 2.3.1.41). Catalysed by 3-oxoacyl-[acyl-carrier-protein] synthase I: PC1_2805; 3-oxoacyl-[acyl-carrier-protein] synthase II: PC1_2501.
(6) 3-Oxohexanoyl-[acp] <=> (3R)-3-Hydroxyhexanoyl-[acyl-carrier protein]. (3R)-3-Hydroxyhexanoyl-[acyl-carrier protein] + NADP+ <=> 3-Oxohexanoyl-[acp] + NADPH + H+ (R04953, EC 1.1.1.100). Catalysed by 3-oxoacyl-[acyl-carrier protein] reductase: PC1_2503.
(7) (3R)-3-Hydroxyhexanoyl-[acyl-carrier protein] <=> trans-Hex-2-enoyl-[acp]. (3R)-3-Hydroxyhexanoyl-[acyl-carrier protein] <=> trans-Hex-2-enoyl-[acp] + H2O (R04954, EC 4.2.1.59). Catalysed by 3-hydroxyacyl-[acyl-carrier protein] dehydratase / trans-2-decenoyl-[acyl-carrier protein] isomerase: PC1_2552; 3-hydroxyacyl-[acyl-carrier-protein] dehydratase: PC1_0952.
(8) trans-Hex-2-enoyl-[acp] <=> Hexanoyl-[acp]. Hexanoyl-[acp] + NAD+ <=> trans-Hex-2-enoyl-[acp] + NADH + H+ (R04955, EC 1.3.1.9). Catalysed by enoyl-[acyl-carrier protein] reductase I: PC1_2347. Alternatively: Hexanoyl-[acp] + NADP+ <=> trans-Hex-2-enoyl-[acp] + NADPH + H+ (R04956, EC 1.3.1.10). Catalysed by enoyl-[acyl-carrier protein] reductase I: PC1_2347.
(9) Hexanoyl-[acp] + Malonyl-[acyl-carrier protein] <=> 3-Oxooctanoyl-[acp]. Hexanoyl-[acp] + Malonyl-[acyl-carrier protein] <=> 3-Oxooctanoyl-[acp] + CO2 + Acyl-carrier protein (R04957, EC 2.3.1.179, 2.3.1.41). Catalysed by 3-oxoacyl-[acyl-carrier-protein] synthase I: PC1_2805; 3-oxoacyl-[acyl-carrier-protein] synthase II: PC1_2501.
(10) 3-Oxooctanoyl-[acp] <=> (3R)-3-Hydroxyoctanoyl-[acyl-carrier protein]. (3R)-3-Hydroxyoctanoyl-[acyl-carrier protein] + NADP+ <=> 3-Oxooctanoyl-[acp] + NADPH + H+ (R04536, EC 1.1.1.100). Catalysed by 3-oxoacyl-[acyl-carrier protein] reductase: PC1_2503.
(11) (3R)-3-Hydroxyoctanoyl-[acyl-carrier protein] <=> trans-Oct-2-enoyl-[acp]. (3R)-3-Hydroxyoctanoyl-[acyl-carrier protein] <=> trans-Oct-2-enoyl-[acp] + H2O (R04537, EC 4.2.1.59). Catalysed by 3-hydroxyacyl-[acyl-carrier protein] dehydratase / trans-2-decenoyl-[acyl-carrier protein] isomerase: PC1_2552; 3-hydroxyacyl-[acyl-carrier-protein] dehydratase: PC1_0952.
(12) trans-Oct-2-enoyl-[acp] <=> Octanoyl-[acp]. Octanoyl-[acp] + NAD+ <=> trans-Oct-2-enoyl-[acp] + NADH + H+ (R04958, EC 1.3.1.9). Catalysed by enoyl-[acyl-carrier protein] reductase I: PC1_2347. Alternatively: Octanoyl-[acp] + NADP+ <=> trans-Oct-2-enoyl-[acp] + NADPH + H+ (R04959, EC 1.3.1.10). Catalysed by enoyl-[acyl-carrier protein] reductase I: PC1_2347.
(13) Octanoyl-[acp] + Malonyl-[acyl-carrier protein] <=> 3-Oxodecanoyl-[acp]. Octanoyl-[acp] + Malonyl-[acyl-carrier protein] <=> 3-Oxodecanoyl-[acp] + CO2 + Acyl-carrier protein (R04960, EC 2.3.1.179, 2.3.1.41). Catalysed by 3-oxoacyl-[acyl-carrier-protein] synthase I: PC1_2805; 3-oxoacyl-[acyl-carrier-protein] synthase II: PC1_2501.
(14) 3-Oxodecanoyl-[acp] <=> (3R)-3-Hydroxydecanoyl-[acyl-carrier protein]. (3R)-3-Hydroxydecanoyl-[acyl-carrier protein] + NADP+ <=> 3-Oxodecanoyl-[acp] + NADPH (R04534, EC 1.1.1.100). Catalysed by 3-oxoacyl-[acyl-carrier protein] reductase: PC1_2503.
(15) (3R)-3-Hydroxydecanoyl-[acyl-carrier protein] <=> trans-Dec-2-enoyl-[acp]. (3R)-3-Hydroxydecanoyl-[acyl-carrier protein] <=> trans-Dec-2-enoyl-[acp] + H2O (R04535, EC 4.2.1.59). Catalysed by 3-hydroxyacyl-[acyl-carrier protein] dehydratase / trans-2-decenoyl-[acyl-carrier protein] isomerase: PC1_2552; 3-hydroxyacyl-[acyl-carrier-protein] dehydratase: PC1_0952.
(16) trans-Dec-2-enoyl-[acp] <=> Decanoyl-[acp]. Decanoyl-[acp] + NAD+ <=> trans-Dec-2-enoyl-[acp] + NADH + H+ (R04961, EC 1.3.1.9). Catalysed by enoyl-[acyl-carrier protein] reductase I: PC1_2347. Alternatively: Decanoyl-[acp] + NADP+ <=> trans-Dec-2-enoyl-[acp] + NADPH + H+ (R04962, EC 1.3.1.10). Catalysed by enoyl-[acyl-carrier protein] reductase I: PC1_2347.
(17) Decanoyl-[acp] + Malonyl-[acyl-carrier protein] <=> 3-Oxododecanoyl-[acp]. Decanoyl-[acp] + Malonyl-[acyl-carrier protein] <=> 3-Oxododecanoyl-[acp] + CO2 + Acyl-carrier protein (R04963, EC 2.3.1.179, 2.3.1.41). Catalysed by 3-oxoacyl-[acyl-carrier-protein] synthase I: PC1_2805; 3-oxoacyl-[acyl-carrier-protein] synthase II: PC1_2501.
(18) 3-Oxododecanoyl-[acp] <=> (3R)-3-Hydroxydodecanoyl-[acyl-carrier protein]. (3R)-3-Hydroxydodecanoyl-[acyl-carrier protein] + NADP+ <=> 3-Oxododecanoyl-[acp] + NADPH + H+ (R04964, EC 1.1.1.100). Catalysed by 3-oxoacyl-[acyl-carrier protein] reductase: PC1_2503.
(19) (3R)-3-Hydroxydodecanoyl-[acyl-carrier protein] <=> trans-Dodec-2-enoyl-[acp]. (3R)-3-Hydroxydodecanoyl-[acyl-carrier protein] <=> trans-Dodec-2-enoyl-[acp] + H2O (R04965, EC 4.2.1.59). Catalysed by 3-hydroxyacyl-[acyl-carrier protein] dehydratase / trans-2-decenoyl-[acyl-carrier protein] isomerase: PC1_2552; 3-hydroxyacyl-[acyl-carrier-protein] dehydratase: PC1_0952.
(20) trans-Dodec-2-enoyl-[acp] <=> Dodecanoyl-[acyl-carrier protein]. Dodecanoyl-[acyl-carrier protein] + NAD+ <=> trans-Dodec-2-enoyl-[acp] + NADH + H+ (R04724, EC 1.3.1.9). Catalysed by enoyl-[acyl-carrier protein] reductase I: PC1_2347. Alternatively: Dodecanoyl-[acyl-carrier protein] + NADP+ <=> trans-Dodec-2-enoyl-[acp] + NADPH + H+ (R04725, EC 1.3.1.10). Catalysed by enoyl-[acyl-carrier protein] reductase I: PC1_2347.
(21) Dodecanoyl-[acyl-carrier protein] + Malonyl-[acyl-carrier protein] <=> 3-Oxotetradecanoyl-[acp]. Dodecanoyl-[acyl-carrier protein] + Malonyl-[acyl-carrier protein] <=> 3-Oxotetradecanoyl-[acp] + CO2 + Acyl-carrier protein (R04726, EC 2.3.1.179, 2.3.1.41). Catalysed by 3-oxoacyl-[acyl-carrier-protein] synthase I: PC1_2805; 3-oxoacyl-[acyl-carrier-protein] synthase II: PC1_2501.
(22) 3-Oxotetradecanoyl-[acp] <=> (3R)-3-Hydroxytetradecanoyl-[acyl-carrier protein]. (3R)-3-Hydroxytetradecanoyl-[acyl-carrier protein] + NADP+ <=> 3-Oxotetradecanoyl-[acp] + NADPH + H+ (R04566, EC 1.1.1.100). Catalysed by 3-oxoacyl-[acyl-carrier protein] reductase: PC1_2503.
(23) (3R)-3-Hydroxytetradecanoyl-[acyl-carrier protein] <=> trans-Tetradec-2-enoyl-[acp]. (3R)-3-Hydroxytetradecanoyl-[acyl-carrier protein] <=> trans-Tetradec-2-enoyl-[acp] + H2O (R04568, EC 4.2.1.59). Catalysed by 3-hydroxyacyl-[acyl-carrier protein] dehydratase / trans-2-decenoyl-[acyl-carrier protein] isomerase: PC1_2552; 3-hydroxyacyl-[acyl-carrier-protein] dehydratase: PC1_0952.
(24) trans-Tetradec-2-enoyl-[acp] <=> Tetradecanoyl-[acp]. Tetradecanoyl-[acp] + NAD+ <=> trans-Tetradec-2-enoyl-[acp] + NADH + H+ (R04966, EC 1.3.1.9). Catalysed by enoyl-[acyl-carrier protein] reductase I: PC1_2347. Alternatively: Tetradecanoyl-[acp] + NADP+ <=> trans-Tetradec-2-enoyl-[acp] + NADPH + H+ (R04967, EC 1.3.1.10). Catalysed by enoyl-[acyl-carrier protein] reductase I: PC1_2347.
(25) Tetradecanoyl-[acp] + Malonyl-[acyl-carrier protein] <=> 3-Oxohexadecanoyl-[acp]. Tetradecanoyl-[acp] + Malonyl-[acyl-carrier protein] <=> 3-Oxohexadecanoyl-[acp] + CO2 + Acyl-carrier protein (R04968, EC 2.3.1.179, 2.3.1.41). Catalysed by 3-oxoacyl-[acyl-carrier-protein] synthase I: PC1_2805; 3-oxoacyl-[acyl-carrier-protein] synthase II: PC1_2501.
(26) 3-Oxohexadecanoyl-[acp] <=> (3R)-3-Hydroxypalmitoyl-[acyl-carrier protein]. (3R)-3-Hydroxypalmitoyl-[acyl-carrier protein] + NADP+ <=> 3-Oxohexadecanoyl-[acp] + NADPH + H+ (R04543, EC 1.1.1.100). Catalysed by 3-oxoacyl-[acyl-carrier protein] reductase: PC1_2503.
(27) (3R)-3-Hydroxypalmitoyl-[acyl-carrier protein] <=> trans-Hexadec-2-enoyl-[acp]. (3R)-3-Hydroxypalmitoyl-[acyl-carrier protein] <=> trans-Hexadec-2-enoyl-[acp] + H2O (R04544, EC 4.2.1.59). Catalysed by 3-hydroxyacyl-[acyl-carrier protein] dehydratase / trans-2-decenoyl-[acyl-carrier protein] isomerase: PC1_2552; 3-hydroxyacyl-[acyl-carrier-protein] dehydratase: PC1_0952.
(28) trans-Hexadec-2-enoyl-[acp] <=> Hexadecanoyl-[acp]. Hexadecanoyl-[acp] + NAD+ <=> trans-Hexadec-2-enoyl-[acp] + NADH + H+ (R04969, EC 1.3.1.9). Catalysed by enoyl-[acyl-carrier protein] reductase I: PC1_2347. Alternatively: Hexadecanoyl-[acp] + NADP+ <=> trans-Hexadec-2-enoyl-[acp] + NADPH + H+ (R04970, EC 1.3.1.10). Catalysed by enoyl-[acyl-carrier protein] reductase I: PC1_2347.

Reaction sequence 2 (genes listed for only part of it):
(1) Palmitoyl-CoA <=> trans-Hexadec-2-enoyl-CoA. Palmitoyl-CoA + FAD <=> trans-Hexadec-2-enoyl-CoA + FADH2 (R01279, EC 1.3.99.-). Catalysed by acyl-CoA dehydrogenase: PC1_3297.
(2) trans-Hexadec-2-enoyl-CoA <=> (S)-3-Hydroxyhexadecanoyl-CoA. (S)-3-Hydroxyhexadecanoyl-CoA <=> trans-Hexadec-2-enoyl-CoA + H2O (R04738, EC 4.2.1.17). Catalysed by 3-hydroxyacyl-CoA dehydrogenase / enoyl-CoA hydratase / 3-hydroxybutyryl-CoA epimerase: PC1_2821; 3-hydroxyacyl-CoA dehydrogenase / enoyl-CoA hydratase / 3-hydroxybutyryl-CoA epimerase / enoyl-CoA isomerase: PC1_4044.
(3) (S)-3-Hydroxyhexadecanoyl-CoA <=> 3-Oxopalmitoyl-CoA. (S)-3-Hydroxyhexadecanoyl-CoA + NAD+ <=> 3-Oxopalmitoyl-CoA + NADH + H+ (R04737, EC 1.1.1.35). Catalysed by 3-hydroxyacyl-CoA dehydrogenase / enoyl-CoA hydratase / 3-hydroxybutyryl-CoA epimerase: PC1_2821; 3-hydroxyacyl-CoA dehydrogenase / enoyl-CoA hydratase / 3-hydroxybutyryl-CoA epimerase / enoyl-CoA isomerase: PC1_4044.
(4) 3-Oxopalmitoyl-CoA <=> Tetradecanoyl-CoA + Acetyl-CoA. Tetradecanoyl-CoA + Acetyl-CoA <=> CoA + 3-Oxopalmitoyl-CoA (R03991, EC 2.3.1.16). Catalysed by acetyl-CoA acyltransferase: PC1_2822, PC1_4045.
(5) Tetradecanoyl-CoA <=> trans-Tetradec-2-enoyl-CoA. Tetradecanoyl-CoA + FAD <=> trans-Tetradec-2-enoyl-CoA + FADH2 (R03990, EC 1.3.99.-). Catalysed by acyl-CoA dehydrogenase: PC1_3297.
(6) trans-Tetradec-2-enoyl-CoA <=> (S)-3-Hydroxytetradecanoyl-CoA. (S)-3-Hydroxytetradecanoyl-CoA <=> trans-Tetradec-2-enoyl-CoA + H2O (R04740, EC 4.2.1.17). Catalysed by 3-hydroxyacyl-CoA dehydrogenase / enoyl-CoA hydratase / 3-hydroxybutyryl-CoA epimerase: PC1_2821; 3-hydroxyacyl-CoA dehydrogenase / enoyl-CoA hydratase / 3-hydroxybutyryl-CoA epimerase / enoyl-CoA isomerase: PC1_4044.
(7) (S)-3-Hydroxytetradecanoyl-CoA <=> 3-Oxotetradecanoyl-CoA. (S)-3-Hydroxytetradecanoyl-CoA + NAD+ <=> 3-Oxotetradecanoyl-CoA + NADH (R04739, EC 1.1.1.35). Catalysed by 3-hydroxyacyl-CoA dehydrogenase / enoyl-CoA hydratase / 3-hydroxybutyryl-CoA epimerase: PC1_2821; 3-hydroxyacyl-CoA dehydrogenase / enoyl-CoA hydratase / 3-hydroxybutyryl-CoA epimerase / enoyl-CoA isomerase: PC1_4044.
(8) 3-Oxotetradecanoyl-CoA <=> Lauroyl-CoA + Acetyl-CoA. Lauroyl-CoA + Acetyl-CoA <=> CoA + 3-Oxotetradecanoyl-CoA (R03858, EC 2.3.1.16). Catalysed by acetyl-CoA acyltransferase: PC1_2822, PC1_4045.
(9) Lauroyl-CoA <=> 2-trans-Dodecenoyl-CoA. Lauroyl-CoA + FAD <=> 2-trans-Dodecenoyl-CoA + FADH2 (R03857, EC 1.3.99.-). Catalysed by acyl-CoA dehydrogenase: PC1_3297.
(10) 2-trans-Dodecenoyl-CoA <=> (S)-3-Hydroxydodecanoyl-CoA. (S)-3-Hydroxydodecanoyl-CoA <=> 2-trans-Dodecenoyl-CoA + H2O (R04170, EC 4.2.1.17). Catalysed by 3-hydroxyacyl-CoA dehydrogenase / enoyl-CoA hydratase / 3-hydroxybutyryl-CoA epimerase: PC1_2821; 3-hydroxyacyl-CoA dehydrogenase / enoyl-CoA hydratase / 3-hydroxybutyryl-CoA epimerase / enoyl-CoA isomerase: PC1_4044.
(11) (S)-3-Hydroxydodecanoyl-CoA <=> 3-Oxododecanoyl-CoA. (S)-3-Hydroxydodecanoyl-CoA + NAD+ <=> 3-Oxododecanoyl-CoA + NADH + H+ (R04741, EC 1.1.1.35). Catalysed by 3-hydroxyacyl-CoA dehydrogenase / enoyl-CoA hydratase / 3-hydroxybutyryl-CoA epimerase: PC1_2821; 3-hydroxyacyl-CoA dehydrogenase / enoyl-CoA hydratase / 3-hydroxybutyryl-CoA epimerase / enoyl-CoA isomerase: PC1_4044.
(12) 3-Oxododecanoyl-CoA <=> Decanoyl-CoA + Acetyl-CoA. Decanoyl-CoA + Acetyl-CoA <=> CoA + 3-Oxododecanoyl-CoA (R04742, EC 2.3.1.16). Catalysed by acetyl-CoA acyltransferase: PC1_2822, PC1_4045.
(13) Decanoyl-CoA <=> trans-Dec-2-enoyl-CoA. Decanoyl-CoA + FAD <=> trans-Dec-2-enoyl-CoA + FADH2 (R04754, EC 1.3.99.-). Catalysed by acyl-CoA dehydrogenase: PC1_3297.
(14) trans-Dec-2-enoyl-CoA <=> (S)-Hydroxydecanoyl-CoA. (S)-Hydroxydecanoyl-CoA <=> trans-Dec-2-enoyl-CoA + H2O (R04744, EC 4.2.1.17). Catalysed by 3-hydroxyacyl-CoA dehydrogenase / enoyl-CoA hydratase / 3-hydroxybutyryl-CoA epimerase: PC1_2821; 3-hydroxyacyl-CoA dehydrogenase / enoyl-CoA hydratase / 3-hydroxybutyryl-CoA epimerase / enoyl-CoA isomerase: PC1_4044.
(15) (S)-Hydroxydecanoyl-CoA <=> 3-Oxodecanoyl-CoA. Reaction R04743. No gene is listed for this step.
(16) 3-Oxodecanoyl-CoA <=> Octanoyl-CoA + Acetyl-CoA. Octanoyl-CoA + Acetyl-CoA <=> CoA + 3-Oxodecanoyl-CoA (R03778, EC 2.3.1.16). Catalysed by acetyl-CoA acyltransferase: PC1_2822, PC1_4045.
(17) Octanoyl-CoA <=> trans-Oct-2-enoyl-CoA. Octanoyl-CoA + FAD <=> trans-Oct-2-enoyl-CoA + FADH2 (R03777, EC 1.3.99.-). Catalysed by acyl-CoA dehydrogenase: PC1_3297.
(18) trans-Oct-2-enoyl-CoA <=> (S)-3-Hydroxyoctanoyl-CoA. (S)-3-Hydroxyoctanoyl-CoA <=> trans-Oct-2-enoyl-CoA + H2O (R04746, EC 4.2.1.17). Catalysed by 3-hydroxyacyl-CoA dehydrogenase / enoyl-CoA hydratase / 3-hydroxybutyryl-CoA epimerase: PC1_2821; 3-hydroxyacyl-CoA dehydrogenase / enoyl-CoA hydratase / 3-hydroxybutyryl-CoA epimerase / enoyl-CoA isomerase: PC1_4044.
(19) (S)-3-Hydroxyoctanoyl-CoA <=> 3-Oxooctanoyl-CoA. (S)-3-Hydroxyoctanoyl-CoA + NAD+ <=> 3-Oxooctanoyl-CoA + NADH + H+ (R04745, EC 1.1.1.35). Catalysed by 3-hydroxyacyl-CoA dehydrogenase / enoyl-CoA hydratase / 3-hydroxybutyryl-CoA epimerase: PC1_2821; 3-hydroxyacyl-CoA dehydrogenase / enoyl-CoA hydratase / 3-hydroxybutyryl-CoA epimerase / enoyl-CoA isomerase: PC1_4044.
(20) 3-Oxooctanoyl-CoA <=> Hexanoyl-CoA + Acetyl-CoA. Hexanoyl-CoA + Acetyl-CoA <=> CoA + 3-Oxooctanoyl-CoA (R04747, EC 2.3.1.16). Catalysed by acetyl-CoA acyltransferase: PC1_2822, PC1_4045.
(21) Hexanoyl-CoA <=> trans-Hex-2-enoyl-CoA. Hexanoyl-CoA + FAD <=> trans-Hex-2-enoyl-CoA + FADH2 (R04751, EC 1.3.99.-). Catalysed by acyl-CoA dehydrogenase: PC1_3297.
(22) trans-Hex-2-enoyl-CoA <=> (S)-Hydroxyhexanoyl-CoA. (S)-Hydroxyhexanoyl-CoA <=> trans-Hex-2-enoyl-CoA + H2O (R04749, EC 4.2.1.17). Catalysed by 3-hydroxyacyl-CoA dehydrogenase / enoyl-CoA hydratase / 3-hydroxybutyryl-CoA epimerase: PC1_2821; 3-hydroxyacyl-CoA dehydrogenase / enoyl-CoA hydratase / 3-hydroxybutyryl-CoA epimerase / enoyl-CoA isomerase: PC1_4044.
(23) (S)-Hydroxyhexanoyl-CoA <=> 3-Oxohexanoyl-CoA. (S)-Hydroxyhexanoyl-CoA + NAD+ <=> 3-Oxohexanoyl-CoA + NADH + H+ (R04748, EC 1.1.1.35). Catalysed by 3-hydroxyacyl-CoA dehydrogenase / enoyl-CoA hydratase / 3-hydroxybutyryl-CoA epimerase: PC1_2821; 3-hydroxyacyl-CoA dehydrogenase / enoyl-CoA hydratase / 3-hydroxybutyryl-CoA epimerase / enoyl-CoA isomerase: PC1_4044.
(24) 3-Oxohexanoyl-CoA <=> Butanoyl-CoA + Acetyl-CoA. Acetyl-CoA + Butanoyl-CoA <=> CoA + 3-Oxohexanoyl-CoA (R01177, EC 2.3.1.16, 2.3.1.9). Catalysed by acetyl-CoA C-acetyltransferase: PC1_1160; acetyl-CoA acyltransferase: PC1_2822, PC1_4045.
(25) Butanoyl-CoA <=> Crotonoyl-CoA. Butanoyl-CoA + FAD <=> FADH2 + Crotonoyl-CoA (R01175, EC 1.3.99.-). Catalysed by acyl-CoA dehydrogenase: PC1_3297.
(26) Crotonoyl-CoA <=> (S)-3-Hydroxybutanoyl-CoA. (S)-3-Hydroxybutanoyl-CoA <=> Crotonoyl-CoA + H2O (R03026, EC 4.2.1.17). Catalysed by 3-hydroxyacyl-CoA dehydrogenase / enoyl-CoA hydratase / 3-hydroxybutyryl-CoA epimerase: PC1_2821; 3-hydroxyacyl-CoA dehydrogenase / enoyl-CoA hydratase / 3-hydroxybutyryl-CoA epimerase / enoyl-CoA isomerase: PC1_4044.
(27) (S)-3-Hydroxybutanoyl-CoA <=> Acetoacetyl-CoA. (S)-3-Hydroxybutanoyl-CoA + NAD+ <=> Acetoacetyl-CoA + NADH + H+ (R01975, EC 1.1.1.35). Catalysed by 3-hydroxyacyl-CoA dehydrogenase / enoyl-CoA hydratase / 3-hydroxybutyryl-CoA epimerase: PC1_2821; 3-hydroxyacyl-CoA dehydrogenase / enoyl-CoA hydratase / 3-hydroxybutyryl-CoA epimerase / enoyl-CoA isomerase: PC1_4044.
(28) Acetoacetyl-CoA <=> Acetyl-CoA. 2 Acetyl-CoA <=> CoA + Acetoacetyl-CoA (R00238, EC 2.3.1.16, 2.3.1.9). Catalysed by acetyl-CoA C-acetyltransferase: PC1_1160; acetyl-CoA acyltransferase: PC1_2822, PC1_4045.

Reaction sequence 3 (genes listed for only part of it):
(1) GTP <=> Formamidopyrimidine nucleoside triphosphate. GTP + H2O <=> Formamidopyrimidine nucleoside triphosphate (R00428, EC 3.5.4.16). Catalysed by GTP cyclohydrolase IA: PC1_1670.
(2) Formamidopyrimidine nucleoside triphosphate <=> 2,5-Diaminopyrimidine nucleoside triphosphate. Formamidopyrimidine nucleoside triphosphate + H2O <=> 2,5-Diaminopyrimidine nucleoside triphosphate + Formate (R05046, EC 3.5.4.16). Catalysed by GTP cyclohydrolase IA: PC1_1670.
(3) 2,5-Diaminopyrimidine nucleoside triphosphate <=> 2,5-Diamino-6-(5'-triphosphoryl-3',4'-trihydroxy-2'-oxopentyl)-amino-4-oxopyrimidine (R05048, EC 3.5.4.16). Catalysed by GTP cyclohydrolase IA: PC1_1670.
(4) 2,5-Diamino-6-(5'-triphosphoryl-3',4'-trihydroxy-2'-oxopentyl)-amino-4-oxopyrimidine <=> 7,8-Dihydroneopterin 3'-triphosphate. 7,8-Dihydroneopterin 3'-triphosphate + H2O <=> 2,5-Diamino-6-(5'-triphosphoryl-3',4'-trihydroxy-2'-oxopentyl)-amino-4-oxopyrimidine (R04639, EC 3.5.4.16). Catalysed by GTP cyclohydrolase IA: PC1_1670.
(5) 7,8-Dihydroneopterin 3'-triphosphate <=> Dihydroneopterin phosphate. 7,8-Dihydroneopterin 3'-triphosphate + H2O <=> Dihydroneopterin phosphate + Diphosphate (R04638, EC 3.6.1.67). Catalysed by dihydroneopterin triphosphate diphosphatase: PC1_1816, PC1_2899.
(6) Dihydroneopterin phosphate <=> 7,8-Dihydroneopterin. Reaction R04621. No gene is listed for this step.
Alternative to steps 5-6: 7,8-Dihydroneopterin 3'-triphosphate <=> 7,8-Dihydroneopterin. 7,8-Dihydroneopterin 3'-triphosphate + 3 H2O <=> 7,8-Dihydroneopterin + 3 Orthophosphate (R04620, EC 3.1.3.1). Catalysed by alkaline phosphatase: PC1_3920.
(7) 7,8-Dihydroneopterin <=> 6-(Hydroxymethyl)-7,8-dihydropterin. 7,8-Dihydroneopterin <=> Glycolaldehyde + 6-(Hydroxymethyl)-7,8-dihydropterin (R03504, EC 4.1.2.25). Catalysed by 7,8-dihydroneopterin aldolase/epimerase/oxygenase: PC1_3410.
(8) 6-(Hydroxymethyl)-7,8-dihydropterin <=> 6-Hydroxymethyl-7,8-dihydropterin diphosphate. ATP + 6-(Hydroxymethyl)-7,8-dihydropterin <=> AMP + 6-Hydroxymethyl-7,8-dihydropterin diphosphate (R03503, EC 2.7.6.3). Catalysed by 2-amino-4-hydroxy-6-hydroxymethyldihydropteridine diphosphokinase: PC1_3117.
(9) From the product of step 7: 6-(Hydroxymethyl)-7,8-dihydropterin <=> Dihydropteroate. 6-(Hydroxymethyl)-7,8-dihydropterin + 4-Aminobenzoate <=> Dihydropteroate + H2O (R03066, EC 2.5.1.15). Catalysed by dihydropteroate synthase: PC1_0567.
(10) From the product of step 8: 6-Hydroxymethyl-7,8-dihydropterin diphosphate <=> Dihydropteroate. 6-Hydroxymethyl-7,8-dihydropterin diphosphate + 4-Aminobenzoate <=> Diphosphate + Dihydropteroate (R03067, EC 2.5.1.15). Catalysed by dihydropteroate synthase: PC1_0567.
(11) Dihydropteroate <=> Dihydrofolate. ATP + Dihydropteroate + L-Glutamate <=> ADP + Orthophosphate + Dihydrofolate (R02237, EC 6.3.2.12, 6.3.2.17). Catalysed by dihydrofolate synthase / folylpolyglutamate synthase: PC1_2797.
(12) Dihydrofolate <=> Tetrahydrofolate. Tetrahydrofolate + NAD+ <=> Dihydrofolate + NADH + H+ (R00936, EC 1.5.1.3). Catalysed by dihydrofolate reductase: PC1_3641; dihydromonapterin reductase / dihydrofolate reductase: PC1_2270. Alternatively: Tetrahydrofolate + NADP+ <=> Dihydrofolate + NADPH + H+ (R00939, EC 1.5.1.3). Catalysed by dihydrofolate reductase: PC1_3641; dihydromonapterin reductase / dihydrofolate reductase: PC1_2270.

Reaction sequence 4:
(1) Acetyl-CoA + Oxaloacetate <=> Citrate. Citrate + CoA <=> Acetyl-CoA + H2O + Oxaloacetate (R00351, EC 2.3.3.1). Catalysed by citrate synthase: PC1_1231, PC1_3911.
(2) Citrate <=> Isocitrate. Citrate <=> cis-Aconitate + H2O (R01325, EC 4.2.1.3). Catalysed by aconitate hydratase: PC1_2373; aconitate hydratase 2 / 2-methylisocitrate dehydratase: PC1_3553. Then: Isocitrate <=> cis-Aconitate + H2O (R01900, EC 4.2.1.3). Catalysed by aconitate hydratase: PC1_2373; aconitate hydratase 2 / 2-methylisocitrate dehydratase: PC1_3553. Alternatively: Citrate <=> Isocitrate (R01324, EC 4.2.1.3). Catalysed by aconitate hydratase: PC1_2373; aconitate hydratase 2 / 2-methylisocitrate dehydratase: PC1_3553.
(3) Isocitrate <=> 2-Oxoglutarate. Isocitrate + NADP+ <=> Oxalosuccinate + NADPH + H+ (R01899, EC 1.1.1.42). Catalysed by isocitrate dehydrogenase: PC1_1872. Then: Oxalosuccinate <=> 2-Oxoglutarate + CO2 (R00268, EC 1.1.1.42). Catalysed by isocitrate dehydrogenase: PC1_1872. Alternatively: Isocitrate + NADP+ <=> 2-Oxoglutarate + CO2 + NADPH + H+ (R00267, EC 1.1.1.42). Catalysed by isocitrate dehydrogenase: PC1_1872.
(4) 2-Oxoglutarate + Enzyme N6-(lipoyl)lysine => [Dihydrolipoyllysine-residue succinyltransferase] S-succinyldihydrolipoyllysine. 2-Oxoglutarate + Thiamin diphosphate <=> 3-Carboxy-1-hydroxypropyl-ThPP + CO2 (R00621, EC 1.2.4.2). Catalysed by 2-oxoglutarate dehydrogenase E1 component: PC1_1236. Then: 3-Carboxy-1-hydroxypropyl-ThPP + Enzyme N6-(lipoyl)lysine <=> [Dihydrolipoyllysine-residue succinyltransferase] S-succinyldihydrolipoyllysine + Thiamin diphosphate (R03316, EC 1.2.4.2). Catalysed by 2-oxoglutarate dehydrogenase E1 component: PC1_1236. Alternatively: 2-Oxoglutarate + Enzyme N6-(lipoyl)lysine <=> [Dihydrolipoyllysine-residue succinyltransferase] S-succinyldihydrolipoyllysine + CO2 (R01700, EC 1.2.4.2). Catalysed by 2-oxoglutarate dehydrogenase E1 component: PC1_1236.
(5) [Dihydrolipoyllysine-residue succinyltransferase] S-succinyldihydrolipoyllysine => Succinyl-CoA + Enzyme N6-(dihydrolipoyl)lysine. Succinyl-CoA + Enzyme N6-(dihydrolipoyl)lysine <=> CoA + [Dihydrolipoyllysine-residue succinyltransferase] S-succinyldihydrolipoyllysine (R02570, EC 2.3.1.61). Catalysed by 2-oxoglutarate dehydrogenase E2 component (dihydrolipoamide succinyltransferase): PC1_1237.
(6) Enzyme N6-(dihydrolipoyl)lysine <=> Enzyme N6-(lipoyl)lysine. Enzyme N6-(dihydrolipoyl)lysine + NAD+ <=> Enzyme N6-(lipoyl)lysine + NADH + H+ (R07618, EC 1.8.1.4). Catalysed by dihydrolipoyl dehydrogenase: PC1_3566.
(7) Succinyl-CoA <=> Succinate. ATP + Succinate + CoA <=> ADP + Orthophosphate + Succinyl-CoA (R00405, EC 6.2.1.5). Catalysed by succinyl-CoA synthetase alpha subunit: PC1_1239; succinyl-CoA synthetase beta subunit: PC1_1238.
(8) Succinate <=> Fumarate. Quinone + Succinate <=> Hydroquinone + Fumarate (R02164, EC 1.3.5.1). Catalysed by succinate dehydrogenase flavoprotein subunit: PC1_1234; succinate dehydrogenase iron-sulfur subunit: PC1_1235; succinate dehydrogenase cytochrome b subunit: PC1_1232; succinate dehydrogenase membrane anchor subunit: PC1_1233; succinate dehydrogenase flavoprotein subunit: PC1_3758; succinate dehydrogenase iron-sulfur subunit: PC1_3759; succinate dehydrogenase subunit C: PC1_3760; succinate dehydrogenase subunit D: PC1_3761.
(9) Fumarate <=> (S)-Malate. (S)-Malate <=> Fumarate + H2O (R01082, EC 4.2.1.2). Catalysed by fumarate hydratase, class I: PC1_0786; fumarate hydratase, class II: PC1_2040.
(10) (S)-Malate <=> Oxaloacetate. (S)-Malate + NAD+ <=> Oxaloacetate + NADH + H+ (R00342, EC 1.1.1.37). Catalysed by malate dehydrogenase: PC1_0553. Alternatively: (S)-Malate + Quinone <=> Oxaloacetate + Hydroquinone (R00361, EC 1.1.5.4). Catalysed by malate dehydrogenase (quinone): PC1_2825.

Reaction sequence 5:
(1) 5-Phospho-alpha-D-ribose 1-diphosphate + L-Glutamine <=> 5-Phosphoribosylamine. 5-Phosphoribosylamine + Diphosphate + L-Glutamate <=> L-Glutamine + 5-Phospho-alpha-D-ribose 1-diphosphate + H2O (R01072, EC 2.4.2.14). Catalysed by amidophosphoribosyltransferase: PC1_2793.
(2) 5-Phosphoribosylamine <=> 5'-Phosphoribosylglycinamide. ATP + 5-Phosphoribosylamine + Glycine <=> ADP + Orthophosphate + 5'-Phosphoribosylglycinamide (R04144, EC 6.3.4.13). Catalysed by phosphoribosylamine---glycine ligase: PC1_0224.
(3) 5'-Phosphoribosylglycinamide <=> 5'-Phosphoribosyl-N-formylglycinamide. 10-Formyltetrahydrofolate + 5'-Phosphoribosylglycinamide <=> Tetrahydrofolate + 5'-Phosphoribosyl-N-formylglycinamide (R04325, EC 2.1.2.2). Catalysed by phosphoribosylglycinamide formyltransferase 1: PC1_1128. Alternatively: Formate + ATP + 5'-Phosphoribosylglycinamide <=> ADP + Orthophosphate + 5'-Phosphoribosyl-N-formylglycinamide (R06974, EC 6.3.1.21). Catalysed by phosphoribosylglycinamide formyltransferase 2: PC1_1834.
(4) 5'-Phosphoribosyl-N-formylglycinamide <=> 2-(Formamido)-N1-(5'-phosphoribosyl)acetamidine. ATP + 5'-Phosphoribosyl-N-formylglycinamide + L-Glutamine + H2O <=> ADP + Orthophosphate + 2-(Formamido)-N1-(5'-phosphoribosyl)acetamidine + L-Glutamate (R04463, EC 6.3.5.3). Catalysed by phosphoribosylformylglycinamidine synthase: PC1_3052.
(5) 2-(Formamido)-N1-(5'-phosphoribosyl)acetamidine <=> Aminoimidazole ribotide. ATP + 2-(Formamido)-N1-(5'-phosphoribosyl)acetamidine <=> ADP + Orthophosphate + Aminoimidazole ribotide (R04208, EC 6.3.3.1). Catalysed by phosphoribosylformylglycinamidine cyclo-ligase: PC1_1129.
(6) Aminoimidazole ribotide <=> 5-Carboxyamino-1-(5-phospho-D-ribosyl)imidazole. ATP + Aminoimidazole ribotide + HCO3- <=> ADP + Orthophosphate + 5-Carboxyamino-1-(5-phospho-D-ribosyl)imidazole (R07404, EC 6.3.4.18). Catalysed by 5-(carboxyamino)imidazole ribonucleotide synthase: PC1_2938.
(7) 5-Carboxyamino-1-(5-phospho-D-ribosyl)imidazole <=> 1-(5-Phospho-D-ribosyl)-5-amino-4-imidazolecarboxylate (R07405, EC 5.4.99.18). Catalysed by 5-(carboxyamino)imidazole ribonucleotide mutase: PC1_2937.
(8) 1-(5-Phospho-D-ribosyl)-5-amino-4-imidazolecarboxylate <=> 1-(5'-Phosphoribosyl)-5-amino-4-(N-succinocarboxamide)-imidazole. ATP + 1-(5-Phospho-D-ribosyl)-5-amino-4-imidazolecarboxylate + L-Aspartate <=> ADP + Orthophosphate + 1-(5'-Phosphoribosyl)-5-amino-4-(N-succinocarboxamide)-imidazole (R04591, EC 6.3.2.6). Catalysed by phosphoribosylaminoimidazole-succinocarboxamide synthase: PC1_1141.
(9) 1-(5'-Phosphoribosyl)-5-amino-4-(N-succinocarboxamide)-imidazole <=> 1-(5'-Phosphoribosyl)-5-amino-4-imidazolecarboxamide. 1-(5'-Phosphoribosyl)-5-amino-4-(N-succinocarboxamide)-imidazole <=> Fumarate + 1-(5'-Phosphoribosyl)-5-amino-4-imidazolecarboxamide (R04559, EC 4.3.2.2). Catalysed by adenylosuccinate lyase: PC1_1867, PC1_3997.
(10) 1-(5'-Phosphoribosyl)-5-amino-4-imidazolecarboxamide <=> 1-(5'-Phosphoribosyl)-5-formamido-4-imidazolecarboxamide. 10-Formyltetrahydrofolate + 1-(5'-Phosphoribosyl)-5-amino-4-imidazolecarboxamide <=> Tetrahydrofolate + 1-(5'-Phosphoribosyl)-5-formamido-4-imidazolecarboxamide (R04560, EC 2.1.2.3). Catalysed by phosphoribosylaminoimidazolecarboxamide formyltransferase / IMP cyclohydrolase: PC1_0225.
(11) 1-(5'-Phosphoribosyl)-5-formamido-4-imidazolecarboxamide <=> IMP. IMP + H2O <=> 1-(5'-Phosphoribosyl)-5-formamido-4-imidazolecarboxamide (R01127, EC 3.5.4.10). Catalysed by phosphoribosylaminoimidazolecarboxamide formyltransferase / IMP cyclohydrolase: PC1_0225.

Reaction sequence 6:
(1) beta-D-Glucose 6-phosphate <=> D-Glucono-1,5-lactone 6-phosphate. beta-D-Glucose 6-phosphate + NADP+ <=> D-Glucono-1,5-lactone 6-phosphate + NADPH + H+ (R02736, EC 1.1.1.363, 1.1.1.49). Catalysed by glucose-6-phosphate 1-dehydrogenase: PC1_1832. Alternatively: beta-D-Glucose 6-phosphate + NAD+ <=> D-Glucono-1,5-lactone 6-phosphate + NADH + H+ (R10907, EC 1.1.1.363). Catalysed by glucose-6-phosphate 1-dehydrogenase: PC1_1832.
(2) D-Glucono-1,5-lactone 6-phosphate <=> 6-Phospho-D-gluconate. D-Glucono-1,5-lactone 6-phosphate + H2O <=> 6-Phospho-D-gluconate (R02035, EC 3.1.1.31). Catalysed by 6-phosphogluconolactonase: PC1_1280, PC1_3325.
(3) 6-Phospho-D-gluconate <=> D-Ribulose 5-phosphate. 6-Phospho-D-gluconate + NADP+ <=> D-Ribulose 5-phosphate + CO2 + NADPH + H+ (R01528, EC 1.1.1.44). Catalysed by 6-phosphogluconate dehydrogenase: PC1_1320. Alternatively: 6-Phospho-D-gluconate + NAD+ <=> D-Ribulose 5-phosphate + CO2 + NADH + H+ (R10221, EC 1.1.1.343). Catalysed by 6-phosphogluconate dehydrogenase: PC1_1320.
(4) D-Ribulose 5-phosphate <=> D-Xylulose 5-phosphate (R01529, EC 5.1.3.1). Catalysed by ribulose-phosphate 3-epimerase: PC1_3879.
(5) From the product of step 3: D-Ribulose 5-phosphate <=> D-Ribose 5-phosphate. D-Ribose 5-phosphate <=> D-Ribulose 5-phosphate (R01056, EC 5.3.1.6). Catalysed by ribose 5-phosphate isomerase A: PC1_3683; ribose 5-phosphate isomerase B: PC1_0747.
(6) D-Ribose 5-phosphate + D-Xylulose 5-phosphate <=> Sedoheptulose 7-phosphate + D-Glyceraldehyde 3-phosphate. Sedoheptulose 7-phosphate + D-Glyceraldehyde 3-phosphate <=> D-Ribose 5-phosphate + D-Xylulose 5-phosphate (R01641, EC 2.2.1.1). Catalysed by transketolase: PC1_0745, PC1_3703.
(7) Sedoheptulose 7-phosphate + D-Glyceraldehyde 3-phosphate <=> D-Erythrose 4-phosphate + D-Fructose 6-phosphate (R08575, EC 2.2.1.2). Catalysed by transaldolase: PC1_0746, PC1_3664.
(8) D-Erythrose 4-phosphate + D-Xylulose 5-phosphate <=> D-Fructose 6-phosphate + D-Glyceraldehyde 3-phosphate. D-Fructose 6-phosphate + D-Glyceraldehyde 3-phosphate <=> D-Erythrose 4-phosphate + D-Xylulose 5-phosphate (R01067, EC 2.2.1.1). Catalysed by transketolase: PC1_0745, PC1_3703.
(9) D-Fructose 6-phosphate <=> alpha-D-Glucose 6-phosphate. alpha-D-Glucose 6-phosphate <=> D-Fructose 6-phosphate (R13199, EC 5.3.1.9). Catalysed by glucose-6-phosphate isomerase: PC1_3768.
(10) alpha-D-Glucose 6-phosphate <=> beta-D-Glucose 6-phosphate (R02739, EC 5.1.3.15, 5.3.1.9). Catalysed by glucose-6-phosphate 1-epimerase: PC1_1964; glucose-6-phosphate isomerase: PC1_3768.

Reaction sequence 7:
(1) Pyruvate <=> (S)-2-Acetolactate. (S)-2-Acetolactate + CO2 <=> 2 Pyruvate (R00226, EC 2.2.1.6). Catalysed by acetolactate synthase I/II/III large subunit: PC1_0619, PC1_3605, PC1_3624, PC1_4032; acetolactate synthase I/III small subunit: PC1_3604, PC1_3625; acetolactate synthase II small subunit: PC1_4031.

This pathway is Metabolic pathways - Pectobacterium carotovorum subsp. carotovorum PC1.
KEGG pathway pct01100
Class: Pathway map
